# Cardiolipin Biosynthesis CL(10:0/i-13:0/24:0/24:0) (SMP0180801, PW182493)

Organism: Homo sapiens
Category: Metabolic

## Description
Cardiolipin (CL) is an important component of the inner mitochondrial membrane where it constitutes about 20% of the total lipid composition. It is essential for the optimal function of numerous enzymes that are involved in mitochondrial energy metabolism (Wikipedia). Cardiolipin biosynthesis occurs mainly in the mitochondria, but there also exists an alternative synthesis route for CDP-diacylglycerol that takes place in the endoplasmic reticulum. This second route may supplement this pathway. All membrane-localized enzymes are coloured dark green in the image. First, dihydroxyacetone phosphate (or glycerone phosphate) from glycolysis is used by the cytosolic enzyme glycerol-3-phosphate dehydrogenase [NAD(+)] to synthesize sn-glycerol 3-phosphate. Second, the mitochondrial outer membrane enzyme glycerol-3-phosphate acyltransferase esterifies an acyl-group to the sn-1 position of sn-glycerol 3-phosphate to form 1-acyl-sn-glycerol 3-phosphate (lysophosphatidic acid or LPA). Third, the enzyme 1-acyl-sn-glycerol-3-phosphate acyltransferase converts LPA into phosphatidic acid (PA or 1,2-diacyl-sn-glycerol 3-phosphate) by esterifying an acyl-group to the sn-2 position of the glycerol backbone. PA is then transferred to the inner mitochondrial membrane to continue cardiolipin synthesis. Fourth, magnesium-dependent phosphatidate cytidylyltransferase catalyzes the conversion of PA into CDP-diacylglycerol. Fifth, CDP-diacylglycerol--glycerol-3-phosphate 3-phosphatidyltransferase synthesizes phosphatidylglycerophosphate (PGP). Sixth, phosphatidylglycerophosphatase and protein-tyrosine phosphatase dephosphorylates PGP to form phosphatidylglycerol (PG). Last, cardiolipin synthase catalyzes the synthesis of cardiolipin by transferring a phosphatidyl group from a second CDP-diacylglycerol to PG. It requires a divalent metal cation cofactor.

## Reactions among these elements
1. Dihydroxyacetone phosphate + NADH => Glycerol 3-phosphate + NAD; catalysed by Glycerol-3-phosphate dehydrogenase [NAD(+)], cytoplasmic (GPD1)
2. Decanoyl-CoA + Glycerol 3-phosphate => Coenzyme A + LysoPA(10:0/0:0); catalysed by Glycerol-3-phosphate acyltransferase (GPAM), glycerol-3-phosphate acyltransferase
3. LysoPA(10:0/0:0) + Isotridecanoyl-CoA => Coenzyme A + PA(10:0/i-13:0); catalysed by 1-Acyl-sn-glycerol-3-phosphate acyltransferase epsilon

## Proteins
Glycerol-3-phosphate dehydrogenase [NAD(+)], cytoplasmic (GPD1, P21695); 1-Acyl-sn-glycerol-3-phosphate acyltransferase epsilon (AGPAT5, Q9NUQ2); Phosphatidate cytidylyltransferase 2 (CDS2, O95674); CDP-diacylglycerol--glycerol-3-phosphate 3-phosphatidyltransferase, mitochondrial (PGS1, Q32NB8); Phosphatidylglycerophosphatase and protein-tyrosine phosphatase 1 (PTPMT1, Q8WUK0); Cardiolipin synthase (CRLS1, Q9UJA2); Glycerol-3-phosphate acyltransferase

## Genes in the diagram
GPAM

## Metabolites
CDP-DG(24:0/24:0); Coenzyme A; Cytidine monophosphate; Cytidine triphosphate; Decanoyl-CoA; Dihydroxyacetone phosphate; Glycerol 3-phosphate; Hydrogen Ion; Isotridecanoyl-CoA; LysoPA(10:0/0:0); NAD; NADH; PA(10:0/i-13:0); PG(16:0/16:0); Phosphate; Pyrophosphate; Water

## References
PMID 16678169, PMID 21173190, PMID 22409430, PMID 18238778, PMID 16460752, PMID 24549054, PMID 7772607, PMID 14702039, PMID 17974005